Xylene degradation in Polaromonas sp. (strain JS666 / ATCC BAA-500)
Subsystem of Path2Models BMID000000141774, a genome-scale metabolic model of Polaromonas sp. (strain JS666 / ATCC BAA-500). It holds 12 reactions and 27 genes.
The model assigns no subsystems; reactions are grouped by the KEGG pathway of their KEGG reaction, so a group may be only a fragment of its pathway. Arrows are two-way because the pipeline did not curate directions.

1. R05664 (MNXR16249_i), EC 1.2.1.28, 1.2.1.7
   H2O + m-tolualdehyde + NADP(+) <-> H(+) + H(+) + m-toluate + NADPH  (intracellular)
   Genes: Bpro_0128 or Bpro_4519

2. R05663 (MNXR16248_i), EC 1.2.1.28, 1.2.1.7
   H2O + NADP(+) + o-tolualdehyde <-> H(+) + H(+) + NADPH + o-toluate  (intracellular)
   Genes: Bpro_0128 or Bpro_4519

3. p-Methylbenzaldehyde:NADP+ oxidoreductase (MNXR16010_i), EC 1.2.1.28, 1.2.1.7
   H2O + p-tolualdehyde + NADP(+) <-> H(+) + H(+) + p-toluate + NADPH  (intracellular)
   Genes: Bpro_0128 or Bpro_4519

4. R05298 (MNXR2998_i), EC 4.1.3.-, 4.1.3.39
   pyruvate + propanal <-> 4-hydroxy-2-oxohexanoate  (intracellular)
   Genes: Bpro_5136 or MetaCyc_GHI4_551_MONOMER

5. R05297 (MNXR55808_i), EC 4.2.1.132, 4.2.1.80
   2-Hydroxy-cis-hex-2,4-dienoate + H2O <-> 4-hydroxy-2-oxohexanoate  (intracellular)

6. R02601 (MNXR3976_i), EC 4.2.1.-, 4.2.1.80
   H2O + 2-Hydroxy-2,4-pentadienoate <-> 4-hydroxy-2-oxopentanoate  (intracellular)
   Genes: MetaCyc_GHI4_1282_MONOMER

7. 4-hydroxy-2-oxopentanoate pyruvate-lyase (acetaldehyde-forming) (MNXR2997_i), EC 4.1.3.39
   pyruvate + acetaldehyde <-> 4-hydroxy-2-oxopentanoate  (intracellular)
   Genes: Bpro_5136 or MetaCyc_GHI4_551_MONOMER

8. acetaldehyde:NAD+ oxidoreductase (CoA-acetylating) (MNXR353_i), EC 1.2.1.10
   H(+) + NADH(2-) + acetyl-CoA(4-) <-> CoA + acetaldehyde + NAD(+)  (intracellular)
   Genes: Bpro_5135 or MetaCyc_GHI4_2346_MONOMER or MetaCyc_GHI4_3019_MONOMER or MetaCyc_GHI4_3565_MONOMER or MetaCyc_GHI4_3942_MONOMER or MetaCyc_GHI4_4142_MONOMER or MetaCyc_GHI4_4670_MONOMER or MetaCyc_GHI4_5409_MONOMER or MetaCyc_GHI4_5420_MONOMER or MetaCyc_GHI4_547_MONOMER or MetaCyc_GHI4_54_MONOMER or MetaCyc_GHI4_550_MONOMER

9. R05247 (MNXR15981_i), EC 1.13.11.-, 1.14.12.-
   H(+) + NADH(2-) + dioxygen + p-cumate <-> cis-5,6-dihydroxy-4-isopropylcyclohexa-1,3-dienecarboxylate + NAD(+)  (intracellular)
   Genes: Bpro_0985 or Bpro_4275 or Bpro_5151 or Bpro_5300

10. 2-hydroxy-5-methyl-cis,cis-muconic semialdehyde:NAD+ 6-oxidoreductase (MNXR55633_i), EC 1.2.1.32
   H2O + 2-Hydroxy-5-methyl-cis,cis-muconic semialdehyde + NAD(+) <-> H(+) + H(+) + NADH(2-) + 2-Hydroxy-5-methyl-cis,cis-muconate  (intracellular)
   Genes: Bpro_5132

11. 2-Hydroxy-5-methyl-cis,cis-muconate 2-Oxo-5-methyl-cis-muconate isomerase (MNXR30526_i), EC 5.3.2.-
   2-Hydroxy-5-methyl-cis,cis-muconate <-> 5-methyl-2-oxo-3-hexene-1,6-dioate  (intracellular)
   Genes: Bpro_1150 or Bpro_3415 or Bpro_4532

12. 2-Oxo-5-methyl-cis-muconate carboxy-lyase (MNXR54922_i), EC 4.1.1.77
   H(+) + 5-methyl-2-oxo-3-hexene-1,6-dioate <-> CO(2) + 2-Hydroxy-cis-hex-2,4-dienoate  (intracellular)
   Genes: Bpro_0971 or Bpro_5137